Path2Models BMID000000140392: Fatty acid elongation
Organism: Desulfomicrobium baculatum (strain DSM 4028 / VKM B-1378)
1 reaction and 5 genes.
The model assigns no subsystems; reactions are grouped by the KEGG pathway of their KEGG reaction, so a group may be only a fragment of its pathway. Arrows are two-way because the pipeline did not curate directions.

reaction | equation | compartment | EC | gene rule | PMID
MNXR1988_i: Palmitoyl-CoA hydrolase | H2O + palmitoyl-CoA <-> H(+) + palmitate + CoA | intracellular | 3.1.2.2, 3.1.2.22 | Dbac_1220 or Dbac_1673 or Dbac_1611 or Dbac_1690 or Dbac_2282 | -